Transport, solvent extrusion in an organism or community that the file does not name
Subsystem of SRR9220428.asm1 (Gibbons-Lab/2021_microbiome_course_data), a genome-scale metabolic model of an organism or community that the file does not name. It holds 19 reactions and 10 genes.
The model file names no subsystems; reactions are grouped by the subsystem or pathway that their identifiers have in BiGG, VMH, KEGG or MetaCyc, so a group may be only a fragment of its pathway.

- Ampicillin [cytosol] + H+ [periplasm] -> Ampicillin [extracellular space] + H+ [cytosol]. Ampicilin  transport out via proton antiport TtgABC system  cytoplasmexternal, encoded by (k141_106_49 and k141_152_74 and k141_152_75) or (k141_162_220 and k141_162_221 and k141_162_222).
- Ampicillin [periplasm] + H+ [periplasm] -> Ampicillin [extracellular space] + H+ [cytosol]. Ampicilin  transport out via proton antiport TtgABC system  periplasmexternal, encoded by (k141_106_49 and k141_152_74 and k141_152_75) or (k141_162_220 and k141_162_221 and k141_162_222).
- Chloramphenicol [cytosol] + H+ [periplasm] -> Chloramphenicol [extracellular space] + H+ [cytosol]. Chloramphenicol extrusion, encoded by (k141_106_49 and k141_152_74 and k141_152_75) or (k141_162_220 and k141_162_221 and k141_162_222).
- ATP [cytosol] + Chloramphenicol [cytosol] + H2O [cytosol] -> ADP [cytosol] + Chloramphenicol [extracellular space] + H+ [cytosol] + Phosphate [cytosol]. Chloramphenicol extrusion via ABC system, encoded by k141_56_14.
- Formaldehyde [cytosol] + H+ [periplasm] -> Formaldehyde [extracellular space] + H+ [cytosol]. Formaldehyde extrusion pump, encoded by k141_152_74 and k141_80_6.
- Formaldehyde [cytosol] + H+ [periplasm] -> Formaldehyde [periplasm] + H+ [cytosol]. Formaldehyde extrusion  pp, encoded by k141_121_26.
- H+ [periplasm] + Indole 3 acetate [cytosol] -> H+ [cytosol] + Indole 3 acetate [periplasm]. Indole 3 acetic acid export  periplasm, no gene assigned.
- H+ [periplasm] + Indole [cytosol] -> H+ [cytosol] + Indole [extracellular space]. Indole transport out via proton antiport  cytosolexternal, encoded by (k141_106_49 and k141_152_74 and k141_152_75) or (k141_162_220 and k141_162_221 and k141_162_222).
- H+ [periplasm] + Indole [periplasm] -> H+ [cytosol] + Indole [extracellular space]. Indole transport out via proton antiport  periplasmexternal, encoded by (k141_106_49 and k141_152_74 and k141_152_75) or (k141_162_220 and k141_162_221 and k141_162_222).
- H+ [periplasm] + M-Xylene [cytosol] -> H+ [cytosol] + M-Xylene [extracellular space]. M xylene  transport out via proton antiport  cytosolexternal, encoded by (k141_106_49 and k141_152_74 and k141_152_75) or (k141_162_220 and k141_162_221 and k141_162_222).
- H+ [periplasm] + M-Xylene [periplasm] -> H+ [cytosol] + M-Xylene [extracellular space]. M xylene transport out via proton antiport  periplasmexternal, encoded by (k141_106_49 and k141_152_74 and k141_152_75) or (k141_162_220 and k141_162_221 and k141_162_222).
- ATP [cytosol] + H2O [cytosol] + Phenylethyl alcohol [cytosol] -> ADP [cytosol] + H+ [cytosol] + Phenylethyl alcohol [extracellular space] + Phosphate [cytosol]. Phenylethanol extrusiont via ABC system, encoded by k141_56_14.
- H+ [periplasm] + P-methyltoluene [cytosol] -> H+ [cytosol] + P-methyltoluene [extracellular space]. P xylene  transport out via proton antiport  cytosolexternal, encoded by (k141_106_49 and k141_152_74 and k141_152_75) or (k141_162_220 and k141_162_221 and k141_162_222).
- H+ [periplasm] + P-methyltoluene [periplasm] -> H+ [cytosol] + P-methyltoluene [extracellular space]. P xylene transport out via proton antiport  periplasmexternal, encoded by (k141_106_49 and k141_152_74 and k141_152_75) or (k141_162_220 and k141_162_221 and k141_162_222).
- H+ [periplasm] + Toluene [cytosol] -> H+ [cytosol] + Toluene [extracellular space]. Toluene  transport out via proton antiport  cytosolexternal, encoded by (k141_106_49 and k141_152_74 and k141_152_75) or (k141_162_220 and k141_162_221 and k141_162_222).
- H+ [periplasm] + Toluene [cytosol] -> H+ [cytosol] + Toluene [periplasm]. Toluene  transport out via proton antiport  cytosolperiplasm, encoded by k141_106_48.
- H+ [periplasm] + Toluene [periplasm] -> H+ [cytosol] + Toluene [extracellular space]. Toluene transport out via proton antiport  periplasmexternal, encoded by (k141_106_49 and k141_152_74 and k141_152_75) or (k141_162_220 and k141_162_221 and k141_162_222).
- H+ [periplasm] + Tetracycline [cytosol] -> H+ [cytosol] + Tetracycline [extracellular space]. Tetracycline transport via TtgABC  system, encoded by (k141_106_49 and k141_152_74 and k141_152_75) or (k141_162_220 and k141_162_221 and k141_162_222).
- H+ [periplasm] + Tetracycline [cytosol] -> H+ [cytosol] + Tetracycline [periplasm]. Tetracycline Efflux  MSF, encoded by k141_106_48.